One subsystem of 32021.6 (emmamglass/Bacterial_Pathogens_GENRE_Database), a genome-scale metabolic model of Campylobacter jejuni subsp. doylei: 8 reactions and 8 genes.
The model file names no subsystems; reactions are grouped by the subsystem or pathway that their identifiers have in BiGG, VMH, KEGG or MetaCyc, so a group may be only a fragment of its pathway.
Gene identifiers with a prefix, such as trd:THERU_05875, appear to be sequence matches in KEGG and can belong to other species.

reaction | equation | compartment | EC | gene rule | PMID
4-Nitrophenylphosphatase | 4-Nitrophenyl phosphate + H2O ⇌ PNP + Phosphate | cytosol | 3.1.3.1, 3.1.3.2, 3.1.3.41 | trd:THERU_05875 | -
Nitrile aminohydrolase | Cyanobenzene + 2 H2O ⇌ Benzoate + NH3 | cytosol | 3.5.5.1 | cjd:JJD26997_0666 | -
Acylamide aminohydrolase | Benzamide + H2O → NH3 + Benzoate | cytosol | 3.5.1.4 | lagg:B0E33_10030 or vei:Veis_0353 | -
rxn06609 | (S)-4-Hydroxymandelate + A ⇌ 4-Hydroxybenzoylformate + AH2 | cytosol | 1.1.99.31 | bhm:D558_0941 | -
(S)-2-Hydroxy-2-Phenylacetate:Acceptor 2-Oxidoreductase | FMN + (S)-Mandelate ⇌ FMNH2 + Benzoylformate | cytosol | 1.1.99.31 | bhm:D558_0941 | -
vanillin:NAD oxidoreductase | Vanillin + H2O + NAD ⇌ Vanillate + NADH + 2 H+ | cytosol | 1.2.1.67 | phr:C6569_00880 | -
Benzoyl phosphate phosphohydrolase | Benzoyl phosphate + H2O → Phosphate + H+ + Benzoate | cytosol | 3.6.1.7 | laca:LAC1533_1324 | -
4-Hydroxybenzoate Carboxy-Lyase (Phenol-Forming) | 4-Hydroxybenzoate + H+ → Phenol + CO2 | cytosol | 4.1.1.61 | cjd:JJD26997_1244 | -

Subsystem: Aminobenzoate degradation